A KEGG organism pathway
Organism: Methanosarcina mazei Tuc01 (Prokaryotes > Archaea > Methanobacteriota > Methanosarcina)
Projected from a reference pathway through KEGG orthologs, so not all of it need apply to this organism.
Only part of this genome's gene assignments is listed here.

## Reaction sequence 1
1. IMP => N6-(1,2-Dicarboxyethyl)-AMP. GTP + IMP + L-Aspartate <=> GDP + Orthophosphate + N6-(1,2-Dicarboxyethyl)-AMP (R01135, EC 6.3.4.4). Catalysed by adenylosuccinate synthase: MmTuc01_0822.
2. N6-(1,2-Dicarboxyethyl)-AMP => AMP. N6-(1,2-Dicarboxyethyl)-AMP <=> Fumarate + AMP (R01083, EC 4.3.2.2). Catalysed by adenylosuccinate lyase: MmTuc01_0968.
3. AMP <=> ADP. ATP + AMP <=> 2 ADP (R00127, EC 2.7.4.3). Catalysed by adenylate kinase: MmTuc01_2200; adenylate kinase: MmTuc01_0638.
4. ADP <=> ATP. ATP + NDP <=> ADP + Nucleoside triphosphate (R00331, EC 2.7.4.6). Catalysed by nucleoside-diphosphate kinase: MmTuc01_2517.

## Reaction sequence 2 (genes listed for only part of it)
1. 5-Phospho-alpha-D-ribose 1-diphosphate + L-Glutamine => 5-Phosphoribosylamine. 5-Phosphoribosylamine + Diphosphate + L-Glutamate <=> L-Glutamine + 5-Phospho-alpha-D-ribose 1-diphosphate + H2O (R01072, EC 2.4.2.14). Catalysed by amidophosphoribosyltransferase: MmTuc01_0348.
2. 5-Phosphoribosylamine => 5'-Phosphoribosylglycinamide. ATP + 5-Phosphoribosylamine + Glycine <=> ADP + Orthophosphate + 5'-Phosphoribosylglycinamide (R04144, EC 6.3.4.13). Catalysed by phosphoribosylamine---glycine ligase: MmTuc01_0156.
3. 5'-Phosphoribosylglycinamide => 5'-Phosphoribosyl-N-formylglycinamide. 10-Formyltetrahydrofolate + 5'-Phosphoribosylglycinamide <=> Tetrahydrofolate + 5'-Phosphoribosyl-N-formylglycinamide (R04325, EC 2.1.2.2). Catalysed by phosphoribosylglycinamide formyltransferase 1: MmTuc01_0455.
4. 5'-Phosphoribosyl-N-formylglycinamide => 2-(Formamido)-N1-(5'-phosphoribosyl)acetamidine. ATP + 5'-Phosphoribosyl-N-formylglycinamide + L-Glutamine + H2O <=> ADP + Orthophosphate + 2-(Formamido)-N1-(5'-phosphoribosyl)acetamidine + L-Glutamate (R04463, EC 6.3.5.3). Catalysed by phosphoribosylformylglycinamidine synthase subunit PurS: MmTuc01_2864; phosphoribosylformylglycinamidine synthase subunit PurQ / glutaminase: MmTuc01_2865; phosphoribosylformylglycinamidine synthase subunit PurL: MmTuc01_0884.
5. 2-(Formamido)-N1-(5'-phosphoribosyl)acetamidine => Aminoimidazole ribotide. ATP + 2-(Formamido)-N1-(5'-phosphoribosyl)acetamidine <=> ADP + Orthophosphate + Aminoimidazole ribotide (R04208, EC 6.3.3.1). Catalysed by phosphoribosylformylglycinamidine cyclo-ligase: MmTuc01_1475.
6. Aminoimidazole ribotide => 5-Carboxyamino-1-(5-phospho-D-ribosyl)imidazole. Reaction R07404.
7. 5-Carboxyamino-1-(5-phospho-D-ribosyl)imidazole <=> 1-(5-Phospho-D-ribosyl)-5-amino-4-imidazolecarboxylate (R07405, EC 5.4.99.18). Catalysed by 5-(carboxyamino)imidazole ribonucleotide mutase: MmTuc01_2201, MmTuc01_2411.
8. 1-(5-Phospho-D-ribosyl)-5-amino-4-imidazolecarboxylate <=> 1-(5'-Phosphoribosyl)-5-amino-4-(N-succinocarboxamide)-imidazole. ATP + 1-(5-Phospho-D-ribosyl)-5-amino-4-imidazolecarboxylate + L-Aspartate <=> ADP + Orthophosphate + 1-(5'-Phosphoribosyl)-5-amino-4-(N-succinocarboxamide)-imidazole (R04591, EC 6.3.2.6). Catalysed by phosphoribosylaminoimidazole-succinocarboxamide synthase: MmTuc01_0878.
9. 1-(5'-Phosphoribosyl)-5-amino-4-(N-succinocarboxamide)-imidazole <=> 1-(5'-Phosphoribosyl)-5-amino-4-imidazolecarboxamide. 1-(5'-Phosphoribosyl)-5-amino-4-(N-succinocarboxamide)-imidazole <=> Fumarate + 1-(5'-Phosphoribosyl)-5-amino-4-imidazolecarboxamide (R04559, EC 4.3.2.2). Catalysed by adenylosuccinate lyase: MmTuc01_0968.
10. 1-(5'-Phosphoribosyl)-5-amino-4-imidazolecarboxamide => 1-(5'-Phosphoribosyl)-5-formamido-4-imidazolecarboxamide. 10-Formyltetrahydrofolate + 1-(5'-Phosphoribosyl)-5-amino-4-imidazolecarboxamide <=> Tetrahydrofolate + 1-(5'-Phosphoribosyl)-5-formamido-4-imidazolecarboxamide (R04560, EC 2.1.2.3). Catalysed by phosphoribosylaminoimidazolecarboxamide formyltransferase / IMP cyclohydrolase: MmTuc01_0917. Alternatively: Formate + ATP + 1-(5'-Phosphoribosyl)-5-amino-4-imidazolecarboxamide <=> ADP + Orthophosphate + 1-(5'-Phosphoribosyl)-5-formamido-4-imidazolecarboxamide (R06975, EC 6.3.4.23). Catalysed by 5-formaminoimidazole-4-carboxamide-1-(beta)-D-ribofuranosyl 5'-monophosphate synthetase: MmTuc01_0600, MmTuc01_1548, MmTuc01_2988.
11. 1-(5'-Phosphoribosyl)-5-formamido-4-imidazolecarboxamide <=> IMP. IMP + H2O <=> 1-(5'-Phosphoribosyl)-5-formamido-4-imidazolecarboxamide (R01127, EC 3.5.4.10). Catalysed by phosphoribosylaminoimidazolecarboxamide formyltransferase / IMP cyclohydrolase: MmTuc01_0917.

## Reaction sequence 3
1. ADP => dADP. dADP + Thioredoxin disulfide + H2O <=> Thioredoxin + ADP (R02017, EC 1.17.4.1). Catalysed by ribonucleoside-diphosphate reductase alpha chain: MmTuc01_2893.
2. dADP <=> dATP. ATP + dADP <=> ADP + dATP (R01137, EC 2.7.4.6). Catalysed by nucleoside-diphosphate kinase: MmTuc01_2517.
3. New starting compound: GDP => dGDP. dGDP + Thioredoxin disulfide + H2O <=> GDP + Thioredoxin (R02019, EC 1.17.4.1). Catalysed by ribonucleoside-diphosphate reductase alpha chain: MmTuc01_2893.
4. dGDP <=> dGTP. ATP + dGDP <=> ADP + dGTP (R01857, EC 2.7.4.6). Catalysed by nucleoside-diphosphate kinase: MmTuc01_2517.
5. New starting compound: CDP => dCDP. dCDP + Thioredoxin disulfide + H2O <=> Thioredoxin + CDP (R02024, EC 1.17.4.1). Catalysed by ribonucleoside-diphosphate reductase alpha chain: MmTuc01_2893.
6. dCDP => dCTP. ATP + dCDP <=> ADP + dCTP (R02326, EC 2.7.4.6). Catalysed by nucleoside-diphosphate kinase: MmTuc01_2517.
7. New starting compound: UDP => dUDP. dUDP + Thioredoxin disulfide + H2O <=> Thioredoxin + UDP (R02018, EC 1.17.4.1). Catalysed by ribonucleoside-diphosphate reductase alpha chain: MmTuc01_2893.
8. dUDP => dUTP. ATP + dUDP <=> ADP + dUTP (R02331, EC 2.7.4.6). Catalysed by nucleoside-diphosphate kinase: MmTuc01_2517.

## Reaction sequence 4 (genes listed for only part of it)
1. IMP => Xanthosine 5'-phosphate. Reaction R01130.
2. Xanthosine 5'-phosphate => GMP. ATP + Xanthosine 5'-phosphate + Ammonia <=> AMP + Diphosphate + GMP (R01230, EC 6.3.5.2). Catalysed by GMP synthase (glutamine-hydrolysing): MmTuc01_1258, MmTuc01_1316. Alternatively: ATP + Xanthosine 5'-phosphate + L-Glutamine + H2O <=> AMP + Diphosphate + GMP + L-Glutamate (R01231, EC 6.3.5.2). Catalysed by GMP synthase (glutamine-hydrolysing): MmTuc01_1258, MmTuc01_1316.
3. GMP <=> GDP. Reaction R00332.
4. GDP <=> GTP. ATP + GDP <=> ADP + GTP (R00330, EC 2.7.4.6). Catalysed by nucleoside-diphosphate kinase: MmTuc01_2517.

## Reaction sequence 5 (genes listed for only part of it)
1. GMP => Guanosine. GMP + H2O <=> Guanosine + Orthophosphate (R01227, EC 3.1.3.5). Catalysed by 5'/3'-nucleotidase: MmTuc01_1449.
2. Guanosine <=> Guanine. Reaction R02147.
3. Guanine => Xanthine. Guanine + H2O <=> Xanthine + Ammonia (R01676, EC 3.5.4.3). Catalysed by guanine deaminase: MmTuc01_2780.
4. Xanthine => Urate. Reaction R02103 or R02107.

## Further reactions
* IMP => Inosine. IMP + H2O <=> Inosine + Orthophosphate (R01126, EC 3.1.3.5). Catalysed by 5'/3'-nucleotidase: MmTuc01_1449.
* AMP => Adenosine. AMP + H2O <=> Adenosine + Orthophosphate (R00183, EC 3.1.3.5). Catalysed by 5'/3'-nucleotidase: MmTuc01_1449.
* D-Ribose 5-phosphate => 5-Phospho-alpha-D-ribose 1-diphosphate. ATP + D-Ribose 5-phosphate <=> AMP + 5-Phospho-alpha-D-ribose 1-diphosphate (R01049, EC 2.7.6.1). Catalysed by ribose-phosphate pyrophosphokinase: MmTuc01_2255.
* 1-(5'-Phosphoribosyl)-5-amino-4-imidazolecarboxamide <=> 5-Amino-4-imidazolecarboxyamide. 1-(5'-Phosphoribosyl)-5-amino-4-imidazolecarboxamide + Diphosphate <=> 5-Amino-4-imidazolecarboxyamide + 5-Phospho-alpha-D-ribose 1-diphosphate (R04378, EC 2.4.2.7). Catalysed by adenine phosphoribosyltransferase: MmTuc01_1951.
* Adenine => Hypoxanthine. Adenine + H2O <=> Hypoxanthine + Ammonia (R01244, EC 3.5.4.2). Catalysed by adenine deaminase: MmTuc01_2984.
* dAMP <=> dADP. ATP + dAMP <=> ADP + dADP (R01547, EC 2.7.4.3). Catalysed by adenylate kinase: MmTuc01_2200; adenylate kinase: MmTuc01_0638.
* dAMP <=> Deoxyadenosine. dAMP + H2O <=> Deoxyadenosine + Orthophosphate (R02088, EC 3.1.3.5). Catalysed by 5'/3'-nucleotidase: MmTuc01_1449.
* AMP <=> Adenine. AMP + Diphosphate <=> Adenine + 5-Phospho-alpha-D-ribose 1-diphosphate (R00190, EC 2.4.2.7). Catalysed by adenine phosphoribosyltransferase: MmTuc01_1951.
* AMP => Adenine. AMP + Orthophosphate <=> Adenine + D-Ribose 1,5-bisphosphate (R10836, EC 2.4.2.57). Catalysed by AMP phosphorylase: MmTuc01_0096.
* Inosine <=> IMP. ATP + Inosine <=> ADP + IMP (R01131, EC 2.7.1.73). Catalysed by nucleoside kinase: MmTuc01_2409.
* Xanthosine 5'-phosphate => Xanthosine. Xanthosine 5'-phosphate + H2O <=> Xanthosine + Orthophosphate (R02719, EC 3.1.3.5). Catalysed by 5'/3'-nucleotidase: MmTuc01_1449.
* ATP => 3',5'-Cyclic AMP. ATP <=> 3',5'-Cyclic AMP + Diphosphate (R00089, EC 4.6.1.1). Catalysed by adenylate cyclase, class 2: MmTuc01_0894.
* 3',5'-Cyclic AMP => AMP. 3',5'-Cyclic AMP + H2O <=> AMP (R00191, EC 3.1.4.53). Catalysed by 3',5'-cyclic-AMP phosphodiesterase: MmTuc01_0086.
* ATP => dATP. ATP + Formate <=> dATP + CO2 + H2O (R11634, EC 1.1.98.6). Catalysed by ribonucleoside-triphosphate reductase (formate): MmTuc01_1417.
* GMP <=> Guanosine. ATP + Guanosine <=> ADP + GMP (R01228, EC 2.7.1.73). Catalysed by nucleoside kinase: MmTuc01_2409.
* dGTP => dGMP. dGTP + H2O <=> dGMP + Diphosphate (R01855, EC 3.6.1.-). Catalysed by XTP/dITP diphosphohydrolase: MmTuc01_0613.
* dGMP <=> Deoxyguanosine. dGMP + H2O <=> Deoxyguanosine + Orthophosphate (R01968, EC 3.1.3.5). Catalysed by 5'/3'-nucleotidase: MmTuc01_1449.
* N6-Succino-2-amino-2'-deoxyadenylate => dZMP. N6-Succino-2-amino-2'-deoxyadenylate <=> dZMP + Fumarate (R12851, EC 4.3.2.2). Catalysed by adenylosuccinate lyase: MmTuc01_0968.
* dZDP => dZTP. dZDP + ATP <=> dZTP + ADP (R12853, EC 2.7.4.6). Catalysed by nucleoside-diphosphate kinase: MmTuc01_2517.
* Guanosine 3'-diphosphate 5'-triphosphate <=> Guanosine 3',5'-bis(diphosphate). Guanosine 3'-diphosphate 5'-triphosphate + H2O <=> Guanosine 3',5'-bis(diphosphate) + Orthophosphate (R03409, EC 3.6.1.11, 3.6.1.40). Catalysed by exopolyphosphatase / guanosine-5'-triphosphate,3'-diphosphate pyrophosphatase: MmTuc01_1428.
* GTP => 3',5'-Cyclic GMP. GTP <=> 3',5'-Cyclic GMP + Diphosphate (R00434, EC 4.6.1.1). Catalysed by adenylate cyclase, class 2: MmTuc01_0894.
* GTP => dGTP. GTP + Formate <=> dGTP + CO2 + H2O (R11633, EC 1.1.98.6). Catalysed by ribonucleoside-triphosphate reductase (formate): MmTuc01_1417.
* IDP <=> ITP. ATP + IDP <=> ADP + ITP (R00722, EC 2.7.4.6). Catalysed by nucleoside-diphosphate kinase: MmTuc01_2517.
* ITP => IMP. ITP + H2O <=> IMP + Diphosphate (R00720, EC 3.6.1.66). Catalysed by XTP/dITP diphosphohydrolase: MmTuc01_0613.
* alpha-D-Ribose 1-phosphate <=> D-Ribose 5-phosphate (R01057, EC 5.4.2.2). Catalysed by phosphomannomutase / phosphoglucomutase: MmTuc01_1580.
* XTP => Xanthosine 5'-phosphate. XTP + H2O <=> Xanthosine 5'-phosphate + Diphosphate (R02720, EC 3.6.1.66). Catalysed by XTP/dITP diphosphohydrolase: MmTuc01_0613.
* dIDP <=> dITP. ATP + dIDP <=> ADP + dITP (R03530, EC 2.7.4.6). Catalysed by nucleoside-diphosphate kinase: MmTuc01_2517.
* dITP => 2'-Deoxyinosine 5'-phosphate. dITP + H2O <=> 2'-Deoxyinosine 5'-phosphate + Diphosphate (R03531, EC 3.6.1.66). Catalysed by XTP/dITP diphosphohydrolase: MmTuc01_0613.
* 3'-AMP => Adenosine. 3'-AMP + H2O <=> Adenosine + Orthophosphate (R01562, EC 3.1.3.6). Catalysed by 5'/3'-nucleotidase: MmTuc01_1449.
* Guanosine 3'-phosphate => Guanosine. Guanosine 3'-phosphate + H2O <=> Guanosine + Orthophosphate (R02148, EC 3.1.3.6). Catalysed by 5'/3'-nucleotidase: MmTuc01_1449.

The pathway described above: Purine metabolism - Methanosarcina mazei Tuc01
KEGG pathway mmaz00230
Class: Metabolism > Nucleotide metabolism

## Modules complete in this genome
* Adenine ribonucleotide biosynthesis, IMP => ADP,ATP (M00049)
* PRPP biosynthesis, ribose-5P => PRPP (M00005)
